Biosynthesis of nucleotide sugars - Flavobacterium nakdongense
KEGG pathway fnd01250
Organism: Flavobacterium nakdongense (Prokaryotes > Bacteria > Bacteroidota > Flavobacterium)
Projected from a reference pathway through KEGG orthologs, so not all of it need apply to this organism.
Only part of this genome's gene assignments is listed here.
Class: Pathway map

[CMP-KDO biosynthesis, ribulose-5P => CMP-KDO (module M00063, complete in this genome)]
Step 1: D-Ribulose 5-phosphate => D-Arabinose 5-phosphate. Reaction R01530.
Step 2: D-Arabinose 5-phosphate => 3-Deoxy-D-manno-octulosonate 8-phosphate. 3-Deoxy-D-manno-octulosonate 8-phosphate + Orthophosphate <=> Phosphoenolpyruvate + D-Arabinose 5-phosphate + H2O (R03254, EC 2.5.1.55). Catalysed by 2-dehydro-3-deoxyphosphooctonate aldolase (KDO 8-P synthase): kdsA (RF683_05285).
Step 3: 3-Deoxy-D-manno-octulosonate 8-phosphate => 3-Deoxy-D-manno-octulosonate. Reaction R03350.
Step 4: 3-Deoxy-D-manno-octulosonate => CMP-3-deoxy-D-manno-octulosonate. CTP + 3-Deoxy-D-manno-octulosonate <=> Diphosphate + CMP-3-deoxy-D-manno-octulosonate (R03351, EC 2.7.7.38). Catalysed by 3-deoxy-manno-octulosonate cytidylyltransferase (CMP-KDO synthetase): kdsB (RF683_04590).

[dTDP-L-Rha biosynthesis, Glc-1P => dTDP-L-Rha (module M00793, complete in this genome)]
Step 1: D-Glucose 1-phosphate => dTDP-glucose. Reaction R02328.
Step 2: dTDP-glucose => dTDP-4-oxo-6-deoxy-D-glucose. Reaction R06513.
Step 3: dTDP-4-oxo-6-deoxy-D-glucose <=> dTDP-4-dehydro-beta-L-rhamnose (R06514, EC 5.1.3.13). Catalysed by dTDP-4-dehydrorhamnose 3,5-epimerase: rfbC (RF683_00065).
Step 4: dTDP-4-dehydro-beta-L-rhamnose => dTDP-L-rhamnose. dTDP-L-rhamnose + NADP+ <=> dTDP-4-dehydro-beta-L-rhamnose + NADPH + H+ (R02777, EC 1.1.1.133). Catalysed by dTDP-4-dehydrorhamnose reductase: rfbD (RF683_00070).

[UDP-MurNAc biosynthesis, Fru-6P => UDP-MurNAc (module M00995, partly present)]
Step 1: D-Fructose 6-phosphate => D-Glucosamine 6-phosphate. L-Glutamine + D-Fructose 6-phosphate <=> L-Glutamate + D-Glucosamine 6-phosphate (R00768, EC 2.6.1.16). Catalysed by glutamine---fructose-6-phosphate transaminase (isomerizing): glmS (RF683_01185).
Step 2: D-Glucosamine 6-phosphate => alpha-D-Glucosamine 1-phosphate. Reaction R02060.
Step 3: alpha-D-Glucosamine 1-phosphate => N-Acetyl-alpha-D-glucosamine 1-phosphate. Reaction R05332.
Step 4: N-Acetyl-alpha-D-glucosamine 1-phosphate => UDP-N-acetyl-alpha-D-glucosamine. Reaction R00416.
Step 5: UDP-N-acetyl-alpha-D-glucosamine => UDP-N-acetyl-3-(1-carboxyvinyl)-D-glucosamine. Phosphoenolpyruvate + UDP-N-acetyl-alpha-D-glucosamine <=> UDP-N-acetyl-3-(1-carboxyvinyl)-D-glucosamine + Orthophosphate (R00660, EC 2.5.1.7). Catalysed by UDP-N-acetylglucosamine 1-carboxyvinyltransferase: murA (RF683_05180).
Step 6: UDP-N-acetyl-3-(1-carboxyvinyl)-D-glucosamine => UDP-N-acetylmuramate. UDP-N-acetylmuramate + NAD+ <=> UDP-N-acetyl-3-(1-carboxyvinyl)-D-glucosamine + NADH + H+ (R03191, EC 1.3.1.98). Catalysed by UDP-N-acetylmuramate dehydrogenase: murB (RF683_02645). Alternatively: UDP-N-acetylmuramate + NADP+ <=> UDP-N-acetyl-3-(1-carboxyvinyl)-D-glucosamine + NADPH + H+ (R03192, EC 1.3.1.98). Catalysed by UDP-N-acetylmuramate dehydrogenase: murB.

[Further reactions]
  D-Mannose 6-phosphate <=> D-Mannose 1-phosphate (R01818, EC 5.4.2.8). Catalysed by phosphomannomutase: glmM (RF683_05155).
  dTDP-4-oxo-6-deoxy-D-glucose => dTDP-4-amino-4,6-dideoxy-D-galactose. dTDP-4-amino-4,6-dideoxy-D-galactose + 2-Oxoglutarate <=> dTDP-4-oxo-6-deoxy-D-glucose + L-Glutamate (R04438, EC 2.6.1.59). Catalysed by dTDP-4-amino-4,6-dideoxygalactose transaminase: rffA (RF683_00090).
  UDP-glucose <=> UDP-alpha-D-galactose (R00291, EC 5.1.3.2). Catalysed by UDP-glucose 4-epimerase: galE (RF683_01655).
  alpha-D-Glucose 6-phosphate <=> D-Fructose 6-phosphate (R13199, EC 5.3.1.9). Catalysed by glucose-6-phosphate isomerase: pgi (RF683_00280).

[Modules complete in this genome]
  CMP-KDO biosynthesis, ribulose-5P => CMP-KDO (M00063)
  dTDP-L-Rha biosynthesis, Glc-1P => dTDP-L-Rha (M00793)
  GDP-Man biosynthesis, Fru-6P => GDP-Man (M01000)
